De Novo Triacylglycerol Biosynthesis TG(8:0/a-17:0/i-12:0) (SMP0110250, PW111293)

Organism: Bos taurus
Category: Metabolic
Propagated by homology from PW038350

Description:
A triglyceride (TG, triacylglycerol, TAG, or triacylglyceride) is an ester derived from glycerol and three fatty acids. Triglycerides are the main constituents of body fat in humans and other animals, as well as vegetable fat. They are also present in the blood to enable the bidirectional transference of adipose fat and blood glucose from the liver, and are a major component of human skin oils (Wikipedia). De novo biosynthesis of triglycerides is also known as the phosphatidic acid pathway, and it is mainly associated with the liver and adipose tissue. All membrane-localized enzymes are coloured dark green in the image. First, dihydroxyacetone phosphate (or glycerone phosphate) from glycolysis is used by the cytosolic enzyme glycerol-3-phosphate dehydrogenase [NAD(+)] to synthesize sn-glycerol 3-phosphate. Second, the mitochondrial outer membrane enzyme glycerol-3-phosphate acyltransferase esterifies an acyl-group to the sn-1 position of sn-glycerol 3-phosphate to form 1-acyl-sn-glycerol 3-phosphate (lysophosphatidic acid or LPA). The next three steps are localized to the endoplasmic reticulum membrane. The enzyme 1-acyl-sn-glycerol-3-phosphate acyltransferase converts LPA into phosphatidic acid (1,2-diacyl-sn-glycerol 3-phosphate) by esterifying an acyl-group to the sn-2 position of the glycerol backbone. Next, magnesium-dependent phosphatidate phosphatase catalyzes the conversion of phosphatidic acid into diacylglycerol. Last, the enzyme diacylglycerol O-acyltransferase synthesizes triacylglycerol from diacylglycerol and a fatty acyl-CoA.

Reactions and transport:
1. NADH + Dihydroxyacetone phosphate + Hydrogen Ion => NAD + Glycerol 3-phosphate; catalysed by Glycerol-3-phosphate dehydrogenase [NAD(+)], cytoplasmic (GPD1)
2. Octanoyl-CoA + Glycerol 3-phosphate => Coenzyme A + LPA(8:0/0:0); catalysed by Dihydroxyacetone phosphate acyltransferase (GNPAT)
3. Transport: LPA(8:0/0:0) [Mitochondrial Outer Membrane] => LPA(8:0/0:0) [Endoplasmic Reticulum Membrane]
4. LPA(8:0/0:0) + Anteisoheptadecanoyl-CoA => Coenzyme A + PA(8:0/a-17:0); catalysed by 1-acyl-sn-glycerol-3-phosphate acyltransferase alpha (AGPAT1)
5. PA(8:0/a-17:0) + Water => DG(8:0/a-17:0/0:0) + Phosphate; catalysed by Lipin 1 (LPIN1)
6. DG(8:0/a-17:0/0:0) + Isododecanoyl-CoA => Coenzyme A + TG(8:0/a-17:0/i-12:0); catalysed by Diacylglycerol O-acyltransferase 1 (DGAT1)

Linked pathways:
Glycolysis via Dihydroxyacetone phosphate

Proteins:
Glycerol-3-phosphate dehydrogenase [NAD(+)], cytoplasmic (GPD1, Q5EA88); Dihydroxyacetone phosphate acyltransferase (GNPAT, A4IF87); Lipin 1 (LPIN1, E1BPE8); Diacylglycerol O-acyltransferase 1 (DGAT1, Q8MK44); 1-acyl-sn-glycerol-3-phosphate acyltransferase alpha (AGPAT1, Q95JH2)

Metabolites:
Anteisoheptadecanoyl-CoA; Coenzyme A; DG(8:0/a-17:0/0:0); Dihydroxyacetone phosphate; Glycerol 3-phosphate; Hydrogen Ion; Isododecanoyl-CoA; LPA(8:0/0:0); NAD; NADH; Octanoyl-CoA; PA(8:0/a-17:0); Phosphate; TG(8:0/a-17:0/i-12:0); Water

References:
PMID 8944226